One subsystem of 1196169.3 (emmamglass/PATHGENN), a genome-scale metabolic model of Listeria monocytogenes serotype 1/2a str. 10-0933: 19 reactions and 47 genes.
The model file names no subsystems; reactions are grouped by the subsystem or pathway that their identifiers have in BiGG, VMH, KEGG or MetaCyc, so a group may be only a fragment of its pathway.
The model names genes by KEGG entries, such as pmai:CF386_10705. These are probably homologs, not this organism's own genes.

1. Ribokinase, EC 2.7.1.15
   D-Ribose + ATP <-> ribose-5-phosphate + ADP + H+  (cytosol)
   Genes: pmai:CF386_10705 or mbj:KQ51_01759 or pvl:AOB99_08105 or sera:Ser39006_001455

2. 5-phosphoribose isomerase, EC 5.3.1.6
   ribose-5-phosphate <-> D-Ribulose5-phosphate  (cytosol)
   Genes: lmo:lmo2662 or lmo:lmo0975 or lmo:lmo0345 or lmo:lmo0498 or lmoz:LM1816_02397 or lmn:LM5578_0816

3. Erythrose-4-Phosphate Epimerase, EC 5.1.3.1
   D-Ribulose5-phosphate <-> D-Xylulose5-phosphate  (cytosol)
   Genes: lmoe:BN418_0570 or lmo:lmo2661 or cml:BN424_1535 or lmn:LM5578_0201 or lmo:lmo0735 or lmn:LM5578_2020 or lmn:LM5578_0528

4. Transketolase, EC 2.2.1.1
   D-Xylulose5-phosphate + alpha-D-Ribose 5-phosphate <-> Glyceraldehyde3-phosphate + Sedoheptulose7-phosphate  (cytosol)
   Genes: lmo:lmo2660 or lmn:LM5578_0377 or lmn:LM5578_1114 or lmo:lmo1033 or apv:Apar_0129 or lmn:LM5578_1443

5. Transaldolase, EC 2.2.1.2
   Sedoheptulose7-phosphate + Glyceraldehyde3-phosphate <-> D-fructose-6-phosphate + D-Erythrose4-phosphate  (cytosol)
   Genes: lmo:lmo2743 or lmo:lmo0343 or vpi:BW732_05545 or carn:FPV25_01390

6. D-Fructose 6-phosphate:D-glyceraldehyde-3-phosphate glycolaldehyde transferase, EC 2.2.1.1
   D-Xylulose5-phosphate + D-Erythrose4-phosphate <-> Glyceraldehyde3-phosphate + 6-O-phosphonato-beta-D-fructofuranose  (cytosol)
   Genes: lmo:lmo2660 or lmn:LM5578_0377 or lmn:LM5578_1114 or lmo:lmo1033 or apv:Apar_0129 or lmn:LM5578_1443

7. 2-Dehydro-3-Deoxy-D-Gluconate-6-Phosphate D-Glyceraldehyde-3-Phosphate-Lyase, EC 4.1.2.-, 4.1.2.14
   2-Keto-3-deoxy-6-phosphogluconate <-> Pyruvate + Glyceraldehyde3-phosphate  (cytosol)
   Genes: lms:LMLG_0462 or lsg:lse_2550

8. 2-Deoxy-D-Ribose-5-Phosphate Acetaldehyde-Lyase (D-Glyceraldehyde-3-Phosphate-Forming), EC 4.1.2.4
   deoxyribose-5-phosphate <-> Acetaldehyde + Glyceraldehyde3-phosphate  (cytosol)
   Genes: lms:LMLG_0436

9. D-Arabino-Hex-3-Ulose-6-Phosphate Isomerase, EC 5.3.1.27
   D-arabino-6-Phospho-hex-3-ulose <-> 6-O-phosphonato-beta-D-fructofuranose  (cytosol)
   Genes: ciu:G4D55_20120 or jeo:JMA_08730

10. Phosphogluconate Dehydrogenase (Decarboxylating), EC 1.1.1.351, 1.1.1.44
   NADP + 6-Phospho-D-gluconate <-> NADPH + CO2 + D-Ribulose5-phosphate  (cytosol)
   Genes: lmo:lmo1376 or mkr:MKOR_00050 or snu:SPNA45_01674

11. 5-phosphoribose pyrophosphorylase, EC 2.7.6.1
   ATP + ribose-5-phosphate <-> AMP + H+ + PRPP  (cytosol)
   Genes: lms:LMLG_2439 or lmo:lmo0199

12. Phosphoglucomutase, EC 5.4.2.2, 5.4.2.7
   Ribose 1-phosphate <-> alpha-D-Ribose 5-phosphate  (cytosol)
   Genes: lmo:lmo1954 or salx:SALLE_v1c03860 or lmn:LM5578_2670

13. 2-Deoxy-D-ribose 1-phosphate 1,5-phosphomutase, EC 5.4.2.7
   deoxyribose-1-phosphate <-> deoxyribose-5-phosphate  (cytosol)
   Genes: lmo:lmo1954

14. Deoxyribokinase, EC 2.7.1.15
   deoxyribose-5-phosphate + ADP + H+ <-> Thyminose + ATP  (cytosol)
   Genes: pmai:CF386_10705 or mbj:KQ51_01759 or pvl:AOB99_08105 or sera:Ser39006_001455

15. Gluconokinase, EC 2.7.1.12
   GLCN + ATP <-> ADP + H+ + 6-Phospho-D-gluconate  (cytosol)
   Genes: lmo:lmo2712

16. 6-Phosphogluconolactonase, EC 3.1.1.31
   6-phospho-D-glucono-1-5-lactone + H2O <-> 6-Phospho-D-gluconate + H+  (cytosol)
   Genes: lmt:LMRG_00240

17. ATP:2-dehydro-3-deoxy-D-gluconate 6-phosphotransferase, EC 2.7.1.45
   2-keto-3-deoxygluconate + ATP <-> 2-Dehydro-3-deoxy-D-galactonate 6-phosphate + ADP + H+  (cytosol)
   Genes: sulz:C1J03_17390

18. 6-phosphoglucose dehydrogenase, EC 1.1.1.49
   NADP + beta-D-Glucose 6-phosphate <-> NADPH + H+ + 6-phospho-D-glucono-1-5-lactone  (cytosol)
   Genes: lmn:LM5578_2179

19. ATP:(R)-glycerate 2-phosphotransferase, EC 2.7.1.-, 2.7.1.165, 2.7.1.31
   ATP + Glycerate <-> ADP + H+ + 2-Phospho-D-glycerate  (cytosol)
   Genes: lmt:LMRG_01866 or lmo:lmo2736 or caer:CSV91_07250

Subsystem: Pentose phosphate pathway